Pathway: Homologous recombination - Bacillus sp. KICET-3
KEGG pathway bakc03440
Organism: Bacillus sp. KICET-3 (Prokaryotes > Bacteria > Bacilli > Bacillus)
Projected from a reference pathway through KEGG orthologs, so not all of it need apply to this organism.
Only part of this genome's gene assignments is listed here.
Class: Genetic Information Processing > Replication and repair

Homologous recombination (HR) is essential for the accurate repair of DNA double-strand breaks (DSBs), potentially lethal lesions. HR takes place in the late S-G2 phase of the cell cycle and involves the generation of a single-stranded region of DNA, followed by strand invasion, formation of a Holliday junction, DNA synthesis using the intact strand as a template, branch migration and resolution. It is investigated that RecA/Rad51 family proteins play a central role. The breast cancer susceptibility protein Brca2 and the RecQ helicase BLM (Bloom syndrome mutated) are tumor suppressors that maintain genome integrity, at least in part, through HR.

Genes:
* pnp (R5H20_09500): polyribonucleotide nucleotidyltransferase [K00962; EC 2.7.7.8]
* polA (R5H20_17235): DNA polymerase I [K02335; EC 2.7.7.7]
* dnaN (R5H20_00020): DNA polymerase III subunit beta [K02338; EC 2.7.7.7]
* holB (R5H20_00245): DNA polymerase III subunit delta' [K02341; EC 2.7.7.7]
* dnaX (R5H20_00160): DNA polymerase III subunit gamma/tau [K02343; EC 2.7.7.7]
* recA (R5H20_09615): recombination protein RecA [K03553]
* recN (R5H20_14775): DNA repair protein RecN (Recombination protein N) [K03631]
* recG (R5H20_09070): ATP-dependent DNA helicase RecG [K03655; EC 5.6.2.4]
